One subsystem of AGORA2 Escherichia coli 53638, a genome-scale metabolic model of Escherichia coli 53638, version 2.01: 204 reactions and 73 genes (part 2 of 2).

- Glycerol 3-phosphate + H+ + fa1coa,Iso-C14:0 CoA Isotetradecanoyl-CoA => 1-isotetradecanoyl-sn-glycerol 3-phosphate (12-methyl-tridecanoyl, iso-C14) + CoA in the cytosol. isotetradecanoyl-glycerol-3-phosphate O-acyltransferase (EC 2.3.1.15), encoded by (WP_001272792.1 or EC53638_RS08600) or (EC53638_RS14100 and EC53638_RS00930). MetaNetX MNXR28664.
- 1-isotetradecanoyl-sn-glycerol 3-phosphate (12-methyl-tridecanoyl, iso-C14) + fa1coa,Iso-C14:0 CoA Isotetradecanoyl-CoA => CoA + H+ + 1,2-diisotetradecanoyl-sn-glycerol 3-phosphate (12-methyl-tridecanoyl, iso-C14) in the cytosol. isotetradecanoyl-1-acylglycerol-3-phosphate O-acyltransferase (EC 2.3.1.51), encoded by WP_000965712.1 or EC53638_RS14335. MetaNetX MNXR28673.
- CTP + H+ + 1,2-diisotetradecanoyl-sn-glycerol 3-phosphate (12-methyl-tridecanoyl, iso-C14) => CDP-1,2-diisotetradecanoylglycerol (12-methyl-tridecanoyl, iso-C14) + Diphosphate in the cytosol. isotetradecanoyl-phosphatidate cytidylyltransferase (EC 2.7.7.41), encoded by WP_000922446.1 or EC53638_RS05675 or EC53638_RS23520. MetaNetX MNXR80503.
- CDP-1,2-diisotetradecanoylglycerol (12-methyl-tridecanoyl, iso-C14) + Glycerol 3-phosphate => CMP + H+ + Phosphatidylglycerophosphate (12-methyltridecanoyl, iso-C14) in the cytosol. isotetradecanoyl-CDPdiacylglycerolsn-glycerol-3-phosphate 3-phosphatidyltransferase (EC 2.7.8.5), encoded by EC53638_RS23515 or WP_001160187.1 or EC53638_RS21170. MetaNetX MNXR28718.
- H2O + Phosphatidylglycerophosphate (12-methyltridecanoyl, iso-C14) => Phosphatidylglycerol (12-methyltridecanoyl, iso-C14) + phosphate in the cytosol. isotetradecanoyl-Phosphatidylglycerophosphate phosphohydrolase (EC 3.1.3.27), encoded by (EC53638_RS04470 or WP_000154044.1) or (WP_001256540.1 or EC53638_RS22945). MetaNetX MNXR28724.
- CDP-1,2-diisotetradecanoylglycerol (12-methyl-tridecanoyl, iso-C14) + L-serine => CMP + H+ + Phosphatidylserine (12-methyl-tridecanoyl, iso-C14) in the cytosol. isotetradecanoyl-CDPdiacylglycerol-serine O-phosphatidyltransferase (EC 2.7.8.8), encoded by EC53638_RS16485. MetaNetX MNXR28685.
- H+ + Phosphatidylserine (12-methyl-tridecanoyl, iso-C14) => CO2 + Phosphatidylethanolamine (12-methyl-tridecanoyl, iso-C14) in the cytosol. isotetradecanoyl-phosphatidylserine decarboxylase (EC 4.1.1.65), encoded by EC53638_RS07940. MetaNetX MNXR28691.
- Glycerol 3-phosphate + H+ + fa3coa,Iso-C15:0 CoA Isopentadecanoyl-CoA => 1-isopentadecanoyl-sn-glycerol 3-phosphate (13-methyl-tetradecanoyl, iso-C15) + CoA in the cytosol. isopentadecanoyl-glycerol-3-phosphate O-acyltransferase (EC 2.3.1.15), encoded by (WP_001272792.1 or EC53638_RS08600) or (EC53638_RS00930 and EC53638_RS14100). MetaNetX MNXR28665.
- 1-isopentadecanoyl-sn-glycerol 3-phosphate (13-methyl-tetradecanoyl, iso-C15) + fa3coa,Iso-C15:0 CoA Isopentadecanoyl-CoA => CoA + H+ + 1,2-diisopentadecanoyl-sn-glycerol 3-phosphate (13-methyl-tetradecanoyl, iso-C15) in the cytosol. isopentadecanoyl-1-acylglycerol-3-phosphate O-acyltransferase (EC 2.3.1.51), encoded by WP_000965712.1 or EC53638_RS14335. MetaNetX MNXR28674.
- CTP + H+ + 1,2-diisopentadecanoyl-sn-glycerol 3-phosphate (13-methyl-tetradecanoyl, iso-C15) => CDP-1,2-diisopentadecanoylglycerol (13-methyl-tetradecanoyl, iso-C15) + Diphosphate in the cytosol. isopentadecanoyl-phosphatidate cytidylyltransferase (EC 2.7.7.41), encoded by WP_000922446.1 or EC53638_RS05675 or EC53638_RS23520. MetaNetX MNXR80504.
- CDP-1,2-diisopentadecanoylglycerol (13-methyl-tetradecanoyl, iso-C15) + Glycerol 3-phosphate => CMP + H+ + Phosphatidylglycerophosphate (13-methyltetradecanoyl, iso-C15) in the cytosol. isopentadecanoyl-CDPdiacylglycerolsn-glycerol-3-phosphate 3-phosphatidyltransferase (EC 2.7.8.5), encoded by WP_001160187.1 or EC53638_RS23515 or EC53638_RS21170. MetaNetX MNXR28719.
- H2O + Phosphatidylglycerophosphate (13-methyltetradecanoyl, iso-C15) => Phosphatidylglycerol (13-methyltetradecanoyl, iso-C15) + phosphate in the cytosol. isopentadecanoyl-Phosphatidylglycerophosphate phosphohydrolase (EC 3.1.3.27), encoded by (EC53638_RS04470 or WP_000154044.1) or (WP_001256540.1 or EC53638_RS22945). MetaNetX MNXR28725.
- CDP-1,2-diisopentadecanoylglycerol (13-methyl-tetradecanoyl, iso-C15) + L-serine => CMP + H+ + Phosphatidylserine (13-methyl-tetradecanoyl, iso-C15) in the cytosol. isopentadecanoyl-CDPdiacylglycerol-serine O-phosphatidyltransferase (EC 2.7.8.8), encoded by EC53638_RS16485. MetaNetX MNXR28686.
- H+ + Phosphatidylserine (13-methyl-tetradecanoyl, iso-C15) => CO2 + Phosphatidylethanolamine (13-methyl-tetradecanoyl, iso-C15) in the cytosol. isopentadecanoyl-phosphatidylserine decarboxylase (EC 4.1.1.65), encoded by EC53638_RS07940. MetaNetX MNXR28692.
- Glycerol 3-phosphate + H+ + fa6coa,Iso-C16:0 CoA Isohexadecanoyl-CoA => 1-isohexadecanoyl-sn-glycerol 3-phosphate (14-methyl-pentadecanoyl, iso-C16) + CoA in the cytosol. isohexadecanoyl-glycerol-3-phosphate O-acyltransferase (EC 2.3.1.15), encoded by (EC53638_RS08600 or WP_001272792.1) or (EC53638_RS14100 and EC53638_RS00930). MetaNetX MNXR28667.
- 1-isohexadecanoyl-sn-glycerol 3-phosphate (14-methyl-pentadecanoyl, iso-C16) + fa6coa,Iso-C16:0 CoA Isohexadecanoyl-CoA => CoA + H+ + 1,2-diisohexadecanoyl-sn-glycerol 3-phosphate (14-methyl-pentadecanoyl, iso-C16) in the cytosol. isohexadecanoyl-1-acylglycerol-3-phosphate O-acyltransferase (EC 2.3.1.51), encoded by WP_000965712.1 or EC53638_RS14335. MetaNetX MNXR28676.
- CTP + H+ + 1,2-diisohexadecanoyl-sn-glycerol 3-phosphate (14-methyl-pentadecanoyl, iso-C16) => CDP-1,2-diisohexadecanoylglycerol (14-methyl-pentadecanoyl, iso-C16) + Diphosphate in the cytosol. isohexadecanoyl-phosphatidate cytidylyltransferase (EC 2.7.7.41), encoded by WP_000922446.1 or EC53638_RS05675 or EC53638_RS23520. MetaNetX MNXR80506.
- CDP-1,2-diisohexadecanoylglycerol (14-methyl-pentadecanoyl, iso-C16) + Glycerol 3-phosphate => CMP + H+ + Phosphatidylglycerophosphate (14-methylpentadecanoyl, iso-C16) in the cytosol. isohexadecanoyl-CDPdiacylglycerolsn-glycerol-3-phosphate 3-phosphatidyltransferase (EC 2.7.8.5), encoded by EC53638_RS21170 or EC53638_RS23515 or WP_001160187.1. MetaNetX MNXR28721.
- H2O + Phosphatidylglycerophosphate (14-methylpentadecanoyl, iso-C16) => Phosphatidylglycerol (14-methylpentadecanoyl, iso-C16) + phosphate in the cytosol. isohexadecanoyl-Phosphatidylglycerophosphate phosphohydrolase (EC 3.1.3.27), encoded by (EC53638_RS04470 or WP_000154044.1) or (EC53638_RS22945 or WP_001256540.1). MetaNetX MNXR28727.
- CDP-1,2-diisohexadecanoylglycerol (14-methyl-pentadecanoyl, iso-C16) + L-serine => CMP + H+ + Phosphatidylserine (14-methyl-pentadecanoyl, iso-C16) in the cytosol. isohexadecanoyl-CDPdiacylglycerol-serine O-phosphatidyltransferase (EC 2.7.8.8), encoded by EC53638_RS16485. MetaNetX MNXR28688.
- H+ + Phosphatidylserine (14-methyl-pentadecanoyl, iso-C16) => CO2 + Phosphatidylethanolamine (14-methyl-pentadecanoyl, iso-C16) in the cytosol. isohexadecanoyl-phosphatidylserine decarboxylase (EC 4.1.1.65), encoded by EC53638_RS07940. MetaNetX MNXR28694.
- Glycerol 3-phosphate + fa11coa, Iso-C17:0 CoA Isoheptadecanoyl-CoA => 1-isoheptadecanoyl-sn-glycerol 3-phosphate (15-methyl-hexadecanoyl, iso-C17) + CoA in the cytosol. isoheptadecanoyl-glycerol-3-phosphate O-acyltransferase (EC 2.3.1.15), encoded by (WP_001272792.1 or EC53638_RS08600) or (EC53638_RS00930 and EC53638_RS14100). MetaNetX MNXR28662.
- 1-isoheptadecanoyl-sn-glycerol 3-phosphate (15-methyl-hexadecanoyl, iso-C17) + fa11coa, Iso-C17:0 CoA Isoheptadecanoyl-CoA => CoA + 1,2-diisoheptadecanoyl-sn-glycerol 3-phosphate (15-methyl-hexadecanoyl, iso-C17) in the cytosol. isoheptadecanoyl-1-acylglycerol-3-phosphate O-acyltransferase (EC 2.3.1.51), encoded by WP_000965712.1 or EC53638_RS14335. MetaNetX MNXR28672.
- CTP + H+ + 1,2-diisoheptadecanoyl-sn-glycerol 3-phosphate (15-methyl-hexadecanoyl, iso-C17) => CDP-1,2-diisoheptadecanoylglycerol (15-methyl-hexadecanoyl, iso-C17) + Diphosphate in the cytosol. isoheptadecanoyl-phosphatidate cytidylyltransferase (EC 2.7.7.41), encoded by WP_000922446.1 or EC53638_RS05675 or EC53638_RS23520. MetaNetX MNXR80501.
- CDP-1,2-diisoheptadecanoylglycerol (15-methyl-hexadecanoyl, iso-C17) + Glycerol 3-phosphate => CMP + H+ + Phosphatidylglycerophosphate (15-methyl-hexadecanoyl, iso-C17) in the cytosol. isoheptadecanoyl-CDPdiacylglycerolsn-glycerol-3-phosphate 3-phosphatidyltransferase (EC 2.7.8.5), encoded by WP_001160187.1 or EC53638_RS23515 or EC53638_RS21170. MetaNetX MNXR28716.
- H2O + Phosphatidylglycerophosphate (15-methyl-hexadecanoyl, iso-C17) => Phosphatidylglycerol (15-methyl-hexadecanoyl, iso-C17) + phosphate in the cytosol. isoheptadecanoyl-Phosphatidylglycerophosphate phosphohydrolase (EC 3.1.3.27), encoded by (WP_000154044.1 or EC53638_RS04470) or (EC53638_RS22945 or WP_001256540.1). MetaNetX MNXR28722.
- CDP-1,2-diisoheptadecanoylglycerol (15-methyl-hexadecanoyl, iso-C17) + L-serine => CMP + H+ + Phosphatidylserine (15-methyl-hexadecanoyl, iso-C17) in the cytosol. isoheptadecanoyl-CDPdiacylglycerol-serine O-phosphatidyltransferase (EC 2.7.8.8), encoded by EC53638_RS16485. MetaNetX MNXR28683.
- H+ + Phosphatidylserine (15-methyl-hexadecanoyl, iso-C17) => CO2 + Phosphatidylethanolamine (15-methyl-hexadecanoyl, iso-C17) in the cytosol. isoheptadecanoyl-phosphatidylserine decarboxylase (EC 4.1.1.65), encoded by EC53638_RS07940. MetaNetX MNXR28689.
- CTP + Glycerol 3-phosphate + H+ => CDPglycerol + Diphosphate in the cytosol. glycerol-3-phosphate cytidylyltransferase (EC 2.7.7.39), encoded by WP_000859526.1 or EC53638_RS05185. MetaNetX MNXR99874.
- Glycerol 3-phosphate + NAD+ <=> Dihydroxyacetone phosphate + H+ + NADH in the cytosol. Glycerol-3-Phosphate Dehydrogenase (NAD) (EC 1.1.1.94), encoded by EC53638_RS11170 or EC53638_RS11170. MetaNetX MNXR2438.
- Dihydroxyacetone phosphate + H2O => glycerone + phosphate in the cytosol. Alkaline Phosphatase (EC 3.1.3.1), encoded by (WP_001300499.1 or EC53638_RS04660) or (WP_000985541.1 or WP_000114275.1). MetaNetX MNXR662.
- Acyl coenzyme A + Dihydroxyacetone phosphate <=> 1-acylglycerone 3-phosphate(2-) + CoA + H+ in the cytosol. Acyl-CoA:glycerone-phosphate O-acyltransferase, encoded by EC53638_RS08770 or WP_001122777.1.
- Glycerol 3-phosphate + NADP+ => Dihydroxyacetone phosphate + H+ + NADPH in the cytosol. glycerol-3-phosphate dehydrogenase (NADP) (EC 1.1.1.94), encoded by EC53638_RS11170 or EC53638_RS11170. Rhea 11099; KEGG R00844; MetaNetX MNXR99877.
- Glycerol 3-phosphate + Ubiquinone-8 => Dihydroxyacetone phosphate + Ubiquinol-8 in the cytosol. glycerol-3-phosphate dehydrogenase (ubiquinone-8) (EC 1.1.99.5), encoded by WP_000448146.1. MetaNetX MNXR69074.
- Glycerol 3-phosphate + Menaquinone 8 => Dihydroxyacetone phosphate + Menaquinol 8 in the cytosol. glycerol-3-phosphate dehydrogenase (menaquinone-8) (EC 1.1.99.5), encoded by EC53638_RS12215 or ((EC53638_RS18525 or WP_001209927.1) and (EC53638_RS18530 or WP_000857257.1)). MetaNetX MNXR26706.
- 2-Demethylmenaquinone 8 + Glycerol 3-phosphate => 2-Demethylmenaquinol 8 + Dihydroxyacetone phosphate in the cytosol. glycerol-3-phosphate dehydrogenase (demethylmenaquinone-8) (EC 1.1.99.5), encoded by EC53638_RS12215 or ((WP_001209927.1 or EC53638_RS18525) and (WP_000857257.1 or EC53638_RS18530)). MetaNetX MNXR69075.
- FAD + Glycerol 3-phosphate => Dihydroxyacetone phosphate + FADH2 in the cytosol. glycerol 3 phosphate dehydrogenase FAD irreversible, encoded by (EC53638_RS18525 or WP_001209927.1) or EC53638_RS12215 or (WP_000857257.1 or EC53638_RS18530) or WP_000448146.1.
- CDP-1,2-ditetradecanoylglycerol + L-serine => CMP + H+ + phosphatidylserine (ditetradecanoyl, n-C14:0) in the cytosol. Phosphatidylserine syntase (n-C14:0) (EC 2.7.8.8), encoded by EC53638_RS16485. MetaNetX MNXR69813.
- H+ + phosphatidylserine (ditetradecanoyl, n-C14:0) => CO2 + phosphatidylethanolamine (ditetradecanoyl, n-C14:0) in the cytosol. Phosphatidylserine decarboxylase (n-C14:0) (EC 4.1.1.65), encoded by EC53638_RS07940. MetaNetX MNXR69802.
- N-Acyl-L-amino acid + H2O <=> R total + H+ + L-2-Amino acid in the cytosol. N-Acyl-L-amino-acid amidohydrolase, encoded by WP_001277801.1.
- ATP + CoA + Pimelate => AMP + Pimeloyl-CoA + Diphosphate in the cytosol. 6-carboxyhexanoate-CoA ligase (EC 6.2.1.14), no gene assigned. MetaNetX MNXR1141.
- 1,2-Diacyl-sn-glycerol (didodecanoyl, n-C12:0) + ATP => ADP + H+ + 1,2-didodecanoyl-sn-glycerol 3-phosphate in the cytosol. diacylglycerol kinase (n-C12:0) (EC 2.7.1.107), encoded by EC53638_RS08595 or WP_000002907.1. MetaNetX MNXR94179.
- 1,2-Diacyl-sn-glycerol (ditetradecanoyl, n-C14:0) + ATP => ADP + H+ + 1,2-ditetradecanoyl-sn-glycerol 3-phosphate in the cytosol. diacylglycerol kinase (n-C14:0) (EC 2.7.1.107), encoded by WP_000002907.1 or EC53638_RS08595. MetaNetX MNXR94180.
- 1,2-Diacyl-sn-glycerol (ditetradec-7-enoyl, n-C14:1) + ATP => ADP + H+ + 1,2-ditetradec-7-enoyl-sn-glycerol 3-phosphate in the cytosol. diacylglycerol kinase (n-C14:1) (EC 2.7.1.107), encoded by EC53638_RS08595 or WP_000002907.1. MetaNetX MNXR94181.
- 1,2-Diacyl-sn-glycerol (dihexadecanoyl, n-C16:0) + ATP => ADP + H+ + 1,2-dihexadecanoyl-sn-glycerol 3-phosphate in the cytosol. diacylglycerol kinase (n-C16:0) (EC 2.7.1.107), encoded by WP_000002907.1 or EC53638_RS08595. MetaNetX MNXR82117.
- 1,2-Diacyl-sn-glycerol (dihexadec-9-enoyl, n-C16:1) + ATP => ADP + H+ + 1,2-dihexadec-9-enoyl-sn-glycerol 3-phosphate in the cytosol. diacylglycerol kinase (n-C16:1) (EC 2.7.1.107), encoded by EC53638_RS08595 or WP_000002907.1. MetaNetX MNXR94182.
- 1,2-Diacyl-sn-glycerol (dioctadecanoyl, n-C18:0) + ATP => ADP + H+ + 1,2-dioctadecanoyl-sn-glycerol 3-phosphate in the cytosol. diacylglycerol kinase (n-C18:0) (EC 2.7.1.107), encoded by EC53638_RS08595 or WP_000002907.1. MetaNetX MNXR94183.
- 1,2-Diacyl-sn-glycerol (dioctadec-11-enoyl, n-C18:1) + ATP => ADP + H+ + 1,2-dioctadec-11-enoyl-sn-glycerol 3-phosphate in the cytosol. diacylglycerol kinase (n-C18:1) (EC 2.7.1.107), encoded by EC53638_RS08595 or WP_000002907.1. MetaNetX MNXR94184.
- (2-Aminoethyl)phosphonate + CTP + H+ => CMP-2-aminoethylphosphonate + Diphosphate in the cytosol. Ethanolamine-Phosphate Cytidylyltransferase (EC 2.7.7.14), encoded by EC53638_RS03445.
- sn-Glycero-3-phosphocholine + H2O => Choline + Glycerol 3-phosphate + H+ in the cytosol. Glycerophosphodiester Phosphodiesterase (Glycerophosphocholine) (EC 3.1.4.2, 3.1.4.46), encoded by (WP_000073599.1 or WP_000768975.1 or EC53638_RS12095) or EC53638_RS18540. Rhea 16064; KEGG R01030; MetaNetX MNXR100410.
- Choline + NADP+ <=> betaine aldehyde + H+ + NADPH in the cytosol. Choline dehydrogenase (NADP), encoded by EC53638_RS11285 or EC53638_RS23940 or EC53638_RS07405 or EC53638_RS22730 or WP_000855625.1 or WP_001058802.1.
- cholesterol + Phosphatidylcholine => lysophosphatidylcholine + cholesterol ester in the cytosol. Phosphatidylcholine:Sterol O-Acyltransferase (EC 2.3.1.43), encoded by WP_000524940.1 or WP_000118796.1 or EC53638_RS02700. Rhea 21207; KEGG R02114.
- 2-Acyl-Sn-Glycero-3-Phosphocholine <=> lysophosphatidylcholine in the cytosol. Lysolecithin 2,3-acylmutase, encoded by WP_000071135.1 or EC53638_RS13470.
- 1,2-Dianteisoheptadecanoyl-sn-glycerol + ATP => ADP + H+ + 1,2-dianteisoheptadecanoyl-sn-glycerol 3-phosphate (14-methyl-hexadecanoyl, anteiso-C17) in the cytosol. anteisoheptadecanoyl-Diacylglycerol kinase (EC 2.7.1.107), encoded by EC53638_RS08595 or WP_000002907.1. MetaNetX MNXR28711.
- 1,2-Dianteisopentadecanoyl-sn-glycerol + ATP => ADP + H+ + 1,2-dianteisopentadecanoyl-sn-glycerol 3-phosphate (12-methyl-tetradecanoyl, anteiso-C15) in the cytosol. anteisopentadecanoyl-Diacylglycerol kinase (EC 2.7.1.107), encoded by EC53638_RS08595 or WP_000002907.1. MetaNetX MNXR28714.
- 1,2-Diisoheptadecanoyl-sn-glycerol + ATP => ADP + H+ + 1,2-diisoheptadecanoyl-sn-glycerol 3-phosphate (15-methyl-hexadecanoyl, iso-C17) in the cytosol. isoheptadecanoyl-Diacylglycerol kinase (EC 2.7.1.107), encoded by WP_000002907.1 or EC53638_RS08595. MetaNetX MNXR28710.
- 1,2-Diisohexadecanoyl-sn-glycerol + ATP => ADP + H+ + 1,2-diisohexadecanoyl-sn-glycerol 3-phosphate (14-methyl-pentadecanoyl, iso-C16) in the cytosol. isohexadecanoyl-Diacylglycerol kinase (EC 2.7.1.107), encoded by WP_000002907.1 or EC53638_RS08595. MetaNetX MNXR28715.
- 1,2-Diisopentadecanoyl-sn-glycerol + ATP => ADP + H+ + 1,2-diisopentadecanoyl-sn-glycerol 3-phosphate (13-methyl-tetradecanoyl, iso-C15) in the cytosol. isopentadecanoyl-Diacylglycerol kinase (EC 2.7.1.107), encoded by WP_000002907.1 or EC53638_RS08595. MetaNetX MNXR28713.
- 1,2-Diisotetradecanoyl-sn-glycerol + ATP => ADP + H+ + 1,2-diisotetradecanoyl-sn-glycerol 3-phosphate (12-methyl-tridecanoyl, iso-C14) in the cytosol. isotetradecanoyl-Diacylglycerol kinase (EC 2.7.1.107), encoded by WP_000002907.1 or EC53638_RS08595. MetaNetX MNXR28712.
- 1-Acyl-sn-glycero-3-phosphoethanolamine (n-C12:0) + H2O => laurate + sn-Glycero-3-phosphoethanolamine + H+ in the cytosol. Lysophospholipase L1 (2-acylglycerophosphoethanolamine, n-C12:0) (EC 3.1.1.5), encoded by EC53638_RS09990 or WP_000487654.1. MetaNetX MNXR94194.
- sn-Glycero-3-phosphoethanolamine + H2O => Ethanolamine + Glycerol 3-phosphate + H+ in the cytosol. Glycerophosphodiester phosphodiesterase (Glycerophosphoethanolamine) (EC 3.1.4.46), encoded by (WP_000073599.1 or EC53638_RS12095 or WP_000768975.1) or EC53638_RS18540. MetaNetX MNXR2803.
- 1-Acyl-sn-glycero-3-phosphoethanolamine (n-C14:0) + H2O => sn-Glycero-3-phosphoethanolamine + H+ + tetradecanoate (n-C14:0) in the cytosol. Lysophospholipase L1 (2-acylglycerophosphoethanolamine, n-C14:0) (EC 3.1.1.5), encoded by WP_000487654.1 or EC53638_RS09990. MetaNetX MNXR3277.
- 1-Acyl-sn-glycero-3-phosphoethanolamine (n-C14:1) + H2O => sn-Glycero-3-phosphoethanolamine + H+ + tetradecenoate (n-C14:1) in the cytosol. Lysophospholipase L1 (2-acylglycerophosphoethanolamine, n-C14:1) (EC 3.1.1.5), encoded by WP_000487654.1 or EC53638_RS09990. MetaNetX MNXR94195.
- 1-Acyl-sn-glycero-3-phosphoethanolamine (n-C16:0) + H2O => sn-Glycero-3-phosphoethanolamine + H+ + Hexadecanoate (n-C16:0) in the cytosol. Lysophospholipase L1 (2-acylglycerophosphoethanolamine, n-C16:0) (EC 3.1.1.5), encoded by EC53638_RS09990 or WP_000487654.1. MetaNetX MNXR3279.
- 1-Acyl-sn-glycero-3-phosphoethanolamine (n-C16:1) + H2O => sn-Glycero-3-phosphoethanolamine + H+ + Hexadecenoate (n-C16:1) in the cytosol. Lysophospholipase L1 (2-acylglycerophosphoethanolamine, n-C16:1) (EC 3.1.1.5), encoded by WP_000487654.1 or EC53638_RS09990. MetaNetX MNXR94196.
- 1-Acyl-sn-glycero-3-phosphoethanolamine (n-C18:0) + H2O => sn-Glycero-3-phosphoethanolamine + H+ + octadecanoate (n-C18:0) in the cytosol. Lysophospholipase L1 (2-acylglycerophosphoethanolamine, n-C18:0) (EC 3.1.1.5), encoded by EC53638_RS09990 or WP_000487654.1. MetaNetX MNXR80382.
- 1-Acyl-sn-glycero-3-phosphoethanolamine (n-C18:1) + H2O => sn-Glycero-3-phosphoethanolamine + H+ + octadecenoate (n-C18:1) in the cytosol. Lysophospholipase L1 (2-acylglycerophosphoethanolamine, n-C18:1) (EC 3.1.1.5), encoded by WP_000487654.1 or EC53638_RS09990. MetaNetX MNXR80383.
- 1-Acyl-sn-glycero-3-phosphoglycerol (n-C12:0) + H2O => laurate + Glycerophosphoglycerol + H+ in the cytosol. Lysophospholipase L1 (2-acylglycerophosphoglycerol, n-C12:0) (EC 3.1.1.5), encoded by WP_000487654.1 or EC53638_RS09990. MetaNetX MNXR94197.
- Glycerophosphoglycerol + H2O => Glycerol 3-phosphate + Glycerol + H+ in the cytosol. Glycerophosphodiester phosphodiesterase (Glycerophosphoglycerol) (EC 3.1.4.46), encoded by (WP_000073599.1 or EC53638_RS12095 or WP_000768975.1) or EC53638_RS18540. MetaNetX MNXR69183.
- 1-Acyl-sn-glycero-3-phosphoglycerol (n-C14:0) + H2O => Glycerophosphoglycerol + H+ + tetradecanoate (n-C14:0) in the cytosol. Lysophospholipase L1 (2-acylglycerophosphoglycerol, n-C14:0) (EC 3.1.1.5), encoded by EC53638_RS09990 or WP_000487654.1. MetaNetX MNXR94198.
- 1-Acyl-sn-glycero-3-phosphoglycerol (n-C14:1) + H2O => Glycerophosphoglycerol + H+ + tetradecenoate (n-C14:1) in the cytosol. Lysophospholipase L1 (2-acylglycerophosphoglycerol, n-C14:1) (EC 3.1.1.5), encoded by EC53638_RS09990 or WP_000487654.1. MetaNetX MNXR94199.
- 1-Acyl-sn-glycero-3-phosphoglycerol (n-C16:0) + H2O => Glycerophosphoglycerol + H+ + Hexadecanoate (n-C16:0) in the cytosol. Lysophospholipase L1 (2-acylglycerophosphoglycerol, n-C16:0) (EC 3.1.1.5), encoded by WP_000487654.1 or EC53638_RS09990. MetaNetX MNXR94200.
- 1-Acyl-sn-glycero-3-phosphoglycerol (n-C16:1) + H2O => Glycerophosphoglycerol + H+ + Hexadecenoate (n-C16:1) in the cytosol. Lysophospholipase L1 (2-acylglycerophosphoglycerol, n-C16:1) (EC 3.1.1.5), encoded by EC53638_RS09990 or WP_000487654.1. MetaNetX MNXR94201.
- 1-Acyl-sn-glycero-3-phosphoglycerol (n-C18:0) + H2O => Glycerophosphoglycerol + H+ + octadecanoate (n-C18:0) in the cytosol. Lysophospholipase L1 (2-acylglycerophosphoglycerol, n-C18:0) (EC 3.1.1.5), encoded by WP_000487654.1 or EC53638_RS09990. MetaNetX MNXR94202.
- 1-Acyl-sn-glycero-3-phosphoglycerol (n-C18:1) + H2O => Glycerophosphoglycerol + H+ + octadecenoate (n-C18:1) in the cytosol. Lysophospholipase L1 (2-acylglycerophosphoglycerol, n-C18:1) (EC 3.1.1.5), encoded by WP_000487654.1 or EC53638_RS09990. MetaNetX MNXR69346.
- 2-dodecanoyl-sn-glycerol 3-phosphate + H2O => laurate + Glycerol 3-phosphate + 2 H+ in the cytosol. Lysophospholipase L2 (2-acylglycerophosphotidate, n-C12:0) (EC 3.1.1.5), encoded by WP_000487654.1 or EC53638_RS09990. MetaNetX MNXR69347.
- 2-tetradecanoyl-sn-glycerol 3-phosphate + H2O => Glycerol 3-phosphate + 2 H+ + tetradecanoate (n-C14:0) in the cytosol. Lysophospholipase L2 (2-acylglycerophosphotidate, n-C14:0) (EC 3.1.1.5), encoded by EC53638_RS09990 or WP_000487654.1. MetaNetX MNXR69348.
- 2-tetradec-7-enoyl-sn-glycerol 3-phosphate + H2O => Glycerol 3-phosphate + 2 H+ + tetradecenoate (n-C14:1) in the cytosol. Lysophospholipase L2 (2-acylglycerophosphotidate, n-C14:1) (EC 3.1.1.5), encoded by EC53638_RS09990 or WP_000487654.1. MetaNetX MNXR69349.
- 2-hexadecanoyl-sn-glycerol 3-phosphate + H2O => Glycerol 3-phosphate + 2 H+ + Hexadecanoate (n-C16:0) in the cytosol. Lysophospholipase L2 (2-acylglycerophosphotidate, n-C16:0) (EC 3.1.1.5), encoded by EC53638_RS09990 or WP_000487654.1. MetaNetX MNXR83224.
- 2-hexadec-9-enoyl-sn-glycerol 3-phosphate + H2O => Glycerol 3-phosphate + 2 H+ + Hexadecenoate (n-C16:1) in the cytosol. Lysophospholipase L2 (2-acylglycerophosphotidate, n-C16:1) (EC 3.1.1.5), encoded by EC53638_RS09990 or WP_000487654.1. MetaNetX MNXR80385.
- 2-octadecanoyl-sn-glycerol 3-phosphate + H2O => Glycerol 3-phosphate + 2 H+ + octadecanoate (n-C18:0) in the cytosol. Lysophospholipase L2 (2-acylglycerophosphotidate, n-C18:0) (EC 3.1.1.5), encoded by EC53638_RS09990 or WP_000487654.1. MetaNetX MNXR83225.
- 2-octadec-11-enoyl-sn-glycerol 3-phosphate + H2O => Glycerol 3-phosphate + 2 H+ + octadecenoate (n-C18:1) in the cytosol. Lysophospholipase L2 (2-acylglycerophosphotidate, n-C18:1) (EC 3.1.1.5), encoded by WP_000487654.1 or EC53638_RS09990. MetaNetX MNXR69352.
- 2-Acyl-sn-glycero-3-phosphoethanolamine (n-C12:0) + H2O => laurate + sn-Glycero-3-phosphoethanolamine + H+ in the cytosol. Lysophospholipase L2 (2-acylglycerophosphoethanolamine, n-C12:0) (EC 3.1.1.5), encoded by WP_000487654.1 or EC53638_RS09990. MetaNetX MNXR94217.
- 2-Acyl-sn-glycero-3-phosphoethanolamine (n-C14:0) + H2O => sn-Glycero-3-phosphoethanolamine + H+ + tetradecanoate (n-C14:0) in the cytosol. Lysophospholipase L2 (2-acylglycerophosphoethanolamine, n-C14:0) (EC 3.1.1.5), encoded by EC53638_RS09990 or WP_000487654.1. MetaNetX MNXR3312.
- 2-Acyl-sn-glycero-3-phosphoethanolamine (n-C14:1) + H2O => sn-Glycero-3-phosphoethanolamine + H+ + tetradecenoate (n-C14:1) in the cytosol. Lysophospholipase L2 (2-acylglycerophosphoethanolamine, n-C14:1) (EC 3.1.1.5), encoded by WP_000487654.1 or EC53638_RS09990. MetaNetX MNXR94218.
- 2-Acyl-sn-glycero-3-phosphoethanolamine (n-C16:0) + H2O => sn-Glycero-3-phosphoethanolamine + H+ + Hexadecanoate (n-C16:0) in the cytosol. Lysophospholipase L2 (2-acylglycerophosphoethanolamine, n-C16:0) (EC 3.1.1.5), encoded by WP_000487654.1 or EC53638_RS09990. MetaNetX MNXR69370.
- 2-Acyl-sn-glycero-3-phosphoethanolamine (n-C16:1) + H2O => sn-Glycero-3-phosphoethanolamine + H+ + Hexadecenoate (n-C16:1) in the cytosol. Lysophospholipase L2 (2-acylglycerophosphoethanolamine, n-C16:1) (EC 3.1.1.5), encoded by WP_000487654.1 or EC53638_RS09990. MetaNetX MNXR94219.
- 2-Acyl-sn-glycero-3-phosphoethanolamine (n-C18:0) + H2O => sn-Glycero-3-phosphoethanolamine + H+ + octadecanoate (n-C18:0) in the cytosol. Lysophospholipase L2 (2-acylglycerophosphoethanolamine, n-C18:0) (EC 3.1.1.5), encoded by WP_000487654.1 or EC53638_RS09990. MetaNetX MNXR69371.
- 2-Acyl-sn-glycero-3-phosphoethanolamine (n-C18:1) + H2O => sn-Glycero-3-phosphoethanolamine + H+ + octadecenoate (n-C18:1) in the cytosol. Lysophospholipase L2 (2-acylglycerophosphoethanolamine, n-C18:1) (EC 3.1.1.5), encoded by EC53638_RS09990 or WP_000487654.1. MetaNetX MNXR94220.
- 2-Acyl-sn-glycero-3-phosphoglycerol (n-C12:0) + H2O => laurate + Glycerophosphoglycerol + H+ in the cytosol. Lysophospholipase L2 (2-acylglycerophosphoglycerol, n-C12:0) (EC 3.1.1.5), encoded by EC53638_RS09990 or WP_000487654.1. MetaNetX MNXR94221.
- 2-Acyl-sn-glycero-3-phosphoglycerol (n-C14:0) + H2O => Glycerophosphoglycerol + H+ + tetradecanoate (n-C14:0) in the cytosol. Lysophospholipase L2 (2-acylglycerophosphoglycerol, n-C14:0) (EC 3.1.1.5), encoded by EC53638_RS09990 or WP_000487654.1. MetaNetX MNXR94222.
- 2-Acyl-sn-glycero-3-phosphoglycerol (n-C14:1) + H2O => Glycerophosphoglycerol + H+ + tetradecenoate (n-C14:1) in the cytosol. Lysophospholipase L2 (2-acylglycerophosphoglycerol, n-C14:1) (EC 3.1.1.5), encoded by EC53638_RS09990 or WP_000487654.1. MetaNetX MNXR94223.
- 2-Acyl-sn-glycero-3-phosphoglycerol (n-C16:0) + H2O => Glycerophosphoglycerol + H+ + Hexadecanoate (n-C16:0) in the cytosol. Lysophospholipase L2 (2-acylglycerophosphoglycerol, n-C16:0) (EC 3.1.1.5), encoded by EC53638_RS09990 or WP_000487654.1. MetaNetX MNXR94224.
- 2-Acyl-sn-glycero-3-phosphoglycerol (n-C16:1) + H2O => Glycerophosphoglycerol + H+ + Hexadecenoate (n-C16:1) in the cytosol. Lysophospholipase L2 (2-acylglycerophosphoglycerol, n-C16:1) (EC 3.1.1.5), encoded by EC53638_RS09990 or WP_000487654.1. MetaNetX MNXR94225.
- 2-Acyl-sn-glycero-3-phosphoglycerol (n-C18:0) + H2O => Glycerophosphoglycerol + H+ + octadecanoate (n-C18:0) in the cytosol. Lysophospholipase L2 (2-acylglycerophosphoglycerol, n-C18:0) (EC 3.1.1.5), encoded by EC53638_RS09990 or WP_000487654.1. MetaNetX MNXR94226.
- 2-Acyl-sn-glycero-3-phosphoglycerol (n-C18:1) + H2O => Glycerophosphoglycerol + H+ + octadecenoate (n-C18:1) in the cytosol. Lysophospholipase L2 (2-acylglycerophosphoglycerol, n-C18:1) (EC 3.1.1.5), encoded by EC53638_RS09990 or WP_000487654.1. MetaNetX MNXR94227.
- H2O + Serine phosphoethanolamine <=> O-phosphonatoethanaminium(1-) + H+ + L-serine in the cytosol. Serine-phosphoethanolamine ethanolaminephosphohydrolase, encoded by EC53638_RS14260.
- CTP + O-phosphonatoethanaminium(1-) + H+ => CDP-ethanolamine(1-) + Diphosphate in the cytosol. Phosphoethanolamine Cytidyltransferase (EC 2.7.7.14), encoded by EC53638_RS03445. Rhea 24595; KEGG R02038; MetaNetX MNXR102498.
- 1-alkyl 2-acylglycerol + CDP-ethanolamine(1-) + H+ => 1-alkyl 2-acylglycerol 3-phosphoethanolamine + CMP + H2O in the cytosol. Alkyl Acylglycerol Phosphoethanolamine Transferase, encoded by EC53638_RS06410 or WP_000964131.1.
- S-Adenosyl-L-methionine + O-phosphonatoethanaminium(1-) <=> N-methylethanolaminium phosphate(1-) + S-Adenosyl-L-homocysteine + H+ in the cytosol. S-Adenosyl-L-Methionine:Ethanolamine-Phosphate N-Methyltransferase (EC 2.1.1.103), encoded by WP_000139041.1. KEGG R02037; MetaNetX MNXR105345.
- N-methylethanolaminium phosphate(1-) + CTP + H+ <=> CDP-N-methylethanolamine + Diphosphate in the cytosol. CTP:N-methylethanolamine-phosphate cytidylyltransferase, encoded by EC53638_RS15805 or WP_000246157.1.

Subsystem: Glycerophospholipid metabolism